iCre1355_auto (FarukEfe/McMasterU-iGEM-2025-Modelling): Starch and sucrose metabolism
Organism: Chlamydomonas reinhardtii
15 reactions and 22 genes.

- ATP + beta-D-fructose => ADP + beta-D-Fructose 6-phosphate + H+ in the chloroplast. ATP:D-fructose 6-phosphotransferase, chloroplast (EC 2.7.1.1, 2.7.1.4), encoded by Cre01.g032700.t1.2 or Cre13.g561850.t1.1 or Cre02.g117500.t1.2.
- UDP-glucose + alpha-D-glucose 6 phosphate => UDP + alpha,alpha'-Trehalose 6-phosphate + H+ in the nucleus. UDPglucose:D-glucose-6-phosphate 1-alpha-D-glucosyltransferase, nucleus (EC 2.4.1.15), encoded by Cre06.g278221.t1.1 or Cre16.g686200.t1.1 or Cre16.g662350.t1.1.
- UTP + D-Glucose 1-phosphate + H+ => Diphosphate + UDP-glucose in the cytosol. UTP---glucose-1-phosphate uridylyltransferase, encoded by Cre04.g229700.t1.2.
- UDP-glucose + beta-D-Fructose 6-phosphate => UDP + sucrose-6-phosphate + H+ in the cytosol. UDP-glucose:D-fructose-6-phosphate 2-alpha-D-glucosyltransferase (EC 2.4.1.14), encoded by Cre12.g524000.t1.2.
- sucrose-6-phosphate + H2O => beta-D-fructose + alpha-D-glucose 6 phosphate in the cytosol. beta-fructofuranosidase (EC 3.2.1.26), encoded by Cre12.g488000.t1.2 or Cre12.g488050.t1.2 or Cre12.g507051.t1.1.
- ATP + beta-D-fructose => ADP + beta-D-Fructose 6-phosphate + H+ in the cytosol. ATP:D-fructose 6-phosphotransferase (EC 2.7.1.1, 2.7.1.4), encoded by Cre01.g032700.t1.2 or Cre13.g561850.t1.1 or Cre02.g117500.t1.2.
- UDP-glucose + alpha-D-glucose 6 phosphate => UDP + alpha,alpha'-Trehalose 6-phosphate + H+ in the cytosol. UDPglucose:D-glucose-6-phosphate 1-alpha-D-glucosyltransferase (EC 2.4.1.15), encoded by Cre06.g278221.t1.1 or Cre16.g686200.t1.1 or Cre16.g662350.t1.1.
- alpha,alpha'-Trehalose 6-phosphate + H2O => Trehalose + Phosphate in the cytosol. trehalose-phosphatase, encoded by Cre12.g497750.t1.2 or Cre06.g278221.t1.1 or Cre16.g662350.t1.1.
- Trehalose + H2O => 2 alpha-D-glucose in the cytosol. alpha,alpha-trehalase (glc-A) (EC 3.2.1.20, 3.2.1.28), encoded by Cre03.g195600.t1.2.
- Trehalose + H2O => 2 beta-D-glucose in the cytosol. alpha,alpha-trehalase (glc-B) (EC 3.2.1.28), encoded by Cre03.g195600.t1.2.
- sucrose-6-phosphate + H2O => Sucrose + Phosphate in the cytosol. sucrose-phosphate phosphatase (EC 3.1.3.24), encoded by Cre06.g283400.t1.2 or Cre36.g759647.t1.1 or Cre07.g348200.t1.1.
- Sucrose + H2O => beta-D-fructose + alpha-D-glucose in the cytosol. sucrose alpha-glucohydrolase (EC 3.2.1.20, 3.2.1.26, 3.2.1.48), encoded by Cre12.g488000.t1.2 or Cre03.g194700.t1.1 or Cre12.g488050.t1.2 or Cre12.g507051.t1.1.
- UDP-glucose + H2O + 2 NAD+ => UDP-D-glucuronate + 2 NADH + 3 H+ in the cytosol. UDP-glucose 6-dehydrogenase, encoded by Cre07.g357200.t1.2 or Cre12.g532450.t1.2 or Cre06.g278185.t1.1.
- UDP-D-glucuronate <=> UDP-D-galacturonate in the cytosol. UDP-glucuronate 4-epimerase (EC 5.1.3.6), encoded by Cre06.g278143.t1.1.
- UDP-D-glucuronate + H+ => UDP-D-xylose + CO2 in the cytosol. UDP-glucuronate decarboxylase, encoded by Cre03.g169400.t1.2.

Genes: Cre06.g278143.t1.1, Cre03.g195600.t1.2, Cre01.g032700.t1.2, Cre13.g561850.t1.1, Cre02.g117500.t1.2, Cre12.g488000.t1.2, Cre12.g488050.t1.2, Cre12.g507051.t1.1, Cre03.g194700.t1.1, Cre06.g283400.t1.2, Cre36.g759647.t1.1, Cre07.g348200.t1.1, Cre12.g497750.t1.2, Cre06.g278221.t1.1, Cre16.g662350.t1.1, Cre12.g524000.t1.2, Cre16.g686200.t1.1, Cre03.g169400.t1.2, Cre07.g357200.t1.2, Cre12.g532450.t1.2, Cre06.g278185.t1.1, Cre04.g229700.t1.2